HOT1A3_Union_nogap_model_SEED_model (wosnat/HOT1A3-model): Cysteine and methionine metabolism
Organism: an organism or community that the file does not name
34 reactions and 37 genes.
The model file names no subsystems; reactions are grouped by the subsystem or pathway that their identifiers have in BiGG, VMH, KEGG or MetaCyc, so a group may be only a fragment of its pathway.

reaction | equation | compartment | EC | gene rule | PMID
acetyl CoA L serine O acetyltransferase | Acetyl-CoA + L-Serine => CoA + O-Acetyl-L-serine | cytosol_0 | 2.3.1.30 | ACZ81_RS13555 or ACZ81_RS00810 or ACZ81_RS13760 | -
O3 acetyl L serine hydrogen sulfide 2 amino 2 carboxyethyltransferase | H2S + O-Acetyl-L-serine => Acetate + L-Cysteine | cytosol_0 | 2.5.1.47, 2.5.1.65 | ACZ81_RS05740 or ACZ81_RS10910 | -
O3-Acetyl-L-serine acetate-lyase (adding hydrogen sulfide) | H2S2O3 + O-Acetyl-L-serine <=> Acetate + H+ + S-sulfocysteine | cytosol_0 | 2.5.1.47, 2.5.1.48 | ACZ81_RS05740 or ACZ81_RS10910 | -
L Cysteine hydrogen sulfide lyase deaminating pyruvate forming | H2O + L-Cysteine => NH3 + Pyruvate + H+ + H2S | cytosol_0 | 4.1.99.1, 4.4.1.1, 4.4.1.28 | ACZ81_RS10510 or ACZ81_RS15535 | -
D cysteine sulfide lyase deaminating pyruvate forming | H2O + D-Cysteine <=> NH3 + Pyruvate + H+ + H2S | cytosol_0 | 4.4.1.15 | ACZ81_RS15155 | -
3-Mercaptopyruvate:cyanide sulfurtransferase | Sulfite + Mercaptopyruvate <=> Pyruvate + H2S2O3 | cytosol_0 | 2.8.1.2 | ACZ81_RS10460 or ACZ81_RS06665 | -
3-sulfolactate bisulfite-lyase | 3-Sulfolactate <=> Pyruvate + Sulfite | cytosol_0 | 4.4.1.24 | ACZ81_RS14165 or ACZ81_RS05945 | -
L Cystine L Cysteine lyase deaminating | H2O + L-Cystine <=> NH3 + Pyruvate + Thiocysteine | cytosol_0 | 4.4.1.1, 4.4.1.8 | ACZ81_RS15535 or ACZ81_RS10510 | -
O acetyl L homoserine acetate lyase L homocysteine forming | H2S2O3 + O-Acetyl-L-homoserine + trdrd => Acetate + H+ + Sulfite + Homocysteine + trdox | cytosol_0 | - | ACZ81_RS15445 or ACZ81_RS11050 | -
S-Adenosyl-L-methionine:L-homocysteine S-methyltransferase | S-Adenosyl-L-methionine + Homocysteine => S-Adenosyl-homocysteine + L-Methionine + H+ | cytosol_0 | 2.1.1.10 | ACZ81_RS18645 or ACZ81_RS18215 or ACZ81_RS14805 | -
S-Adenosyl-L-homocysteine homocysteinylribohydrolase | H2O + S-Adenosyl-homocysteine <=> Adenine + S-Ribosylhomocysteine | cytosol_0 | 3.2.2.9 | ACZ81_RS15365 or ACZ81_RS11780 or ACZ81_RS18800 | -
Methylthioadenosine methylthioribohydrolase | H2O + 5-Methylthioadenosine <=> Adenine + 5-Methylthio-D-ribose | cytosol_0 | 3.2.2.16, 3.2.2.9 | ACZ81_RS15365 or ACZ81_RS11780 or ACZ81_RS18800 | -
S-Adenosyl-L-homocysteine hydrolase | H2O + S-Adenosyl-homocysteine <=> Homocysteine + Adenosine | cytosol_0 | 3.3.1.1 | ACZ81_RS15875 | -
5 Methyltetrahydropteroyltri L glutamate L homocysteine S methyltransferase | Homocysteine + 5-Methyltetrahydropteroyltri-L-glutamate <=> L-Methionine + Tetrahydropteroyltri-L-glutamate | cytosol_0 | 2.1.1.14 | ACZ81_RS11435 | -
ATP L methionine S adenosyltransferase | H2O + ATP + L-Methionine => Phosphate + PPi + S-Adenosyl-L-methionine + H+ | cytosol_0 | 2.5.1.6 | ACZ81_RS03930 | -
S adenosyl L methionine premithramycin A3 C methyltransferase | S-Adenosyl-L-methionine => S-Adenosyl-homocysteine + H+ | cytosol_0 | 2.1.1.- | ACZ81_RS13490 or ACZ81_RS08365 | -
L-methionine:oxidized-thioredoxin S-oxidoreductase | H2O + L-Methionine + trdox <=> L-Methionine S-oxide + trdrd | cytosol_0 | 1.8.4.13, 1.8.4.14 | ACZ81_RS10190 | -
L methionine methanethiol lyase deaminating2 oxobutanoate forming | H2O + L-Methionine <=> NH3 + 2-Oxobutyrate + MTTL | cytosol_0 | 4.4.1.11 | ACZ81_RS11050 | -
5-Methyltetrahydrofolate:L-homocysteine S-methyltransferase | Homocysteine + 5-Methyltetrahydrofolate <=> L-Methionine + Tetrahydrofolate | cytosol_0 | 2.1.1.13 | ACZ81_RS05315 or ACZ81_RS11435 or ACZ81_RS05310 | -
O4 succinyl L homoserine hydrogen sulfide S 3 amino 3 carboxypropyltransferase | H2S + O-Succinyl-L-homoserine => Succinate + Homocysteine | cytosol_0 | 2.5.1.-, 2.5.1.48 | ACZ81_RS15445 or ACZ81_RS04850 or ACZ81_RS11050 | -
O phospho L serine hydrogen sulfide 2 amino 2 carboxyethyltransferase | H+ + H2S + phosphoserine => Phosphate + L-Cysteine | cytosol_0 | 2.5.1.65 | ACZ81_RS10910 or ACZ81_RS05740 | -
L-Cysteine:2-oxoglutarate aminotransferase | 2-Oxoglutarate + L-Cysteine <=> L-Glutamate + Mercaptopyruvate | cytosol_0 | 2.6.1.1, 2.6.1.3 | ACZ81_RS11065 | -
3-Sulfino-L-alanine:2-oxoglutarate aminotransferase | 2-Oxoglutarate + 3-Sulfinoalanine <=> L-Glutamate + 3-Sulfinopyruvate | cytosol_0 | 2.6.1.1 | ACZ81_RS11065 | -
L-Cysteate:2-oxoglutarate aminotransferase | 2-Oxoglutarate + L-Cysteate <=> L-Glutamate + 3-Sulfopyruvate | cytosol_0 | 2.6.1.1 | ACZ81_RS11065 | -
2 hydroxyacid NAD plus oxidoreductase | NAD + (2R)-3-Sulfolactate <=> NADH + H+ + 3-Sulfopyruvate | cytosol_0 | 1.1.1.272, 1.1.1.337 | ACZ81_RS16730 | -
L-Cysteine:2-oxoglutarate aminotransferase | 2-Oxoglutarate + L-Cysteine <=> Mercaptopyruvate + 2-Aminoglutaric acid | cytosol_0 | 2.6.1.1 | ACZ81_RS11065 | -
L-cysteine:2-oxoglutarate aminotransferase | 2-Oxoglutarate + L-Cysteine <=> D-Glutamate + Mercaptopyruvate | cytosol_0 | 2.6.1.1 | ACZ81_RS11065 | -
Glutathione L cystine oxidoreductase | 2 GSH + L-Cystine <=> 2 L-Cysteine + Oxidized glutathione | cytosol_0 | 1.8.4.4 | ACZ81_RS16280 | -
O acetyl L homoserine hydrogen sulfide S 3 amino 3 carboxypropyltransferase | H2S + O-Acetyl-L-homoserine => Acetate + Homocysteine | cytosol_0 | 2.5.1.49, 4.2.99.10 | ACZ81_RS11050 or ACZ81_RS15445 | -
Acetyl-CoA:L-homoserine O-acetyltransferase | Acetyl-CoA + L-Homoserine => CoA + O-Acetyl-L-homoserine | cytosol_0 | 2.3.1.31 | ACZ81_RS11050 or ACZ81_RS05305 or ACZ81_RS07015 | -
L-Serine hydro-lyase (deaminating) | L-Serine <=> H2O + Dehydroalanine | cytosol_0 | 4.3.1.17 | ACZ81_RS10115 or ACZ81_RS16490 | -
Succinyl-CoA:L-homoserine O-succinyltransferase | Succinyl-CoA + L-Homoserine => CoA + O-Succinyl-L-homoserine | cytosol_0 | 2.3.1.46 | ACZ81_RS05305 or ACZ81_RS07015 | -
L cystathionine L homocysteine lyase deaminating pyruvate forming | H2O + (2R)-2-azaniumyl-4-{[(2R)-2-azaniumyl-2-carboxylatoethyl]sulfanyl}butanoate => NH3 + Pyruvate + Homocysteine | cytosol_0 | 4.4.1.8 | ACZ81_RS10510 or ACZ81_RS15535 | -
L cysteine glutathione NADP plus oxidoreductase disulfide forming | NADPH + H+ + S-Glutathionyl-L-cysteine => NADP + GSH + L-Cysteine | cytosol_0 | 1.8.1.10, 1.8.1.9 | ACZ81_RS09235 | -

Genes: ACZ81_RS13555, ACZ81_RS00810, ACZ81_RS13760, ACZ81_RS15365, ACZ81_RS11780, ACZ81_RS18800, ACZ81_RS18645, ACZ81_RS18215, ACZ81_RS14805, ACZ81_RS05740, ACZ81_RS10910, ACZ81_RS11065, ACZ81_RS15445, ACZ81_RS04850, ACZ81_RS11050, ACZ81_RS11435, ACZ81_RS10510, ACZ81_RS15535, ACZ81_RS15155, ACZ81_RS03930, ACZ81_RS10460, ACZ81_RS06665, ACZ81_RS10190, ACZ81_RS05305, ACZ81_RS07015, ACZ81_RS14165, ACZ81_RS05945, ACZ81_RS16280, ACZ81_RS05315, ACZ81_RS05310, ACZ81_RS10115, ACZ81_RS16490, ACZ81_RS15875, ACZ81_RS16730, ACZ81_RS09235, ACZ81_RS13490, ACZ81_RS08365